Achromobacter xylosoxidans GCA_001457475.1 (cristalzucsd/Achromobacter_xylosoxidans): Transport
Organism: Achromobacter xylosoxidans
40 reactions and 3 genes.
The model file names no subsystems; reactions are grouped by the subsystem or pathway that their identifiers have in BiGG, VMH, KEGG or MetaCyc, so a group may be only a fragment of its pathway.

1. DsbA protein reoxidation reaction (aerobic) (DSBAO1)
   Periplasmic protein disulfide isomerase I (reduced) [periplasm] + Ubiquinone-8 [cytoplasm] → Ubiquinol-8 [cytoplasm] + Periplasmic protein disulfide isomerase I (oxidized) [periplasm]
   Genes: G_CKH31465__46__1 and G_CKG67957__46__1

2. gg4abut transport via diffusion (gg4abuttex)
   Gamma-glutamyl-gamma aminobutyric acid [extracellular] ⇌ Gamma-glutamyl-gamma aminobutyric acid [periplasm]

3. gg4abut transport via diffusion (gg4abuttpp)
   Gamma-glutamyl-gamma aminobutyric acid [periplasm] ⇌ Gamma-glutamyl-gamma aminobutyric acid [cytoplasm]

4. acglu transport via diffusion (acglutex)
   N-Acetyl-L-glutamate [extracellular] ⇌ N-Acetyl-L-glutamate [periplasm]

5. acglu transport via diffusion (acglutpp)
   N-Acetyl-L-glutamate [periplasm] ⇌ N-Acetyl-L-glutamate [cytoplasm]

6. Ammonia monooxygenase (AMO)
   2 H+ [cytoplasm] + Ammonium [periplasm] + Ubiquinol-8 [cytoplasm] + O2 [periplasm] → H2O [periplasm] + 3 H+ [periplasm] + Ubiquinone-8 [cytoplasm] + Hydroxylamine [periplasm]
   Genes: G_CKI26541__46__1

7. Hydroxylamine transport via diffusion (HAMtpp)
   Hydroxylamine [periplasm] → Hydroxylamine [cytoplasm]

8. glu__D transport via diffusion (glu__Dtex)
   D-Glutamate [extracellular] ⇌ D-Glutamate [periplasm]

9. glu__D transport via diffusion (glu__Dtpp)
   D-Glutamate [periplasm] ⇌ D-Glutamate [cytoplasm]

10. Hydroxylamine transport via diffusion (HAMtex)
   Hydroxylamine [extracellular] → Hydroxylamine [periplasm]

11. Dipeptide transport via ABC system gly asp (DIPEPabc13tex)
   ATP [cytoplasm] + H2O [cytoplasm] + Gly asp L [extracellular] → H+ [cytoplasm] + ADP [cytoplasm] + Phosphate [cytoplasm] + Gly asp L [periplasm]

12. Dipeptide transport via diffusion (DIPEPtpp)
   Gly asp L [periplasm] → Gly asp L [cytoplasm]

13. Dipeptide transport via ABC system gly glu (DIPEPabc10tex)
   ATP [cytoplasm] + H2O [cytoplasm] + Gly glu L [extracellular] → H+ [cytoplasm] + ADP [cytoplasm] + Phosphate [cytoplasm] + Gly glu L [periplasm]

14. Dipeptide transport via diffusion (gly_glu__Ltpp)
   Gly glu L [periplasm] → Gly glu L [cytoplasm]

15. Dipeptide transport via ABC system ala gly (DIPEPabc4tex)
   ATP [cytoplasm] + H2O [cytoplasm] + L alanylglycine [extracellular] → H+ [cytoplasm] + ADP [cytoplasm] + Phosphate [cytoplasm] + L alanylglycine [periplasm]

16. L_alagly transport via diffusion (L_alaglytpp)
   L alanylglycine [periplasm] → L alanylglycine [cytoplasm]

17. Dipeptide transport via ABC system gly pro L (DIPEPabc14tex)
   ATP [cytoplasm] + H2O [cytoplasm] + Gly pro L [extracellular] → H+ [cytoplasm] + ADP [cytoplasm] + Phosphate [cytoplasm] + Gly pro L [periplasm]

18. gly_pro__L transport via diffusion (gly_pro__Ltpp)
   Gly pro L [periplasm] → Gly pro L [cytoplasm]

19. Dipeptide transport via ABC system ala asp (DIPEPabc1tex)
   ATP [cytoplasm] + H2O [cytoplasm] + Ala L asp L [extracellular] → H+ [cytoplasm] + ADP [cytoplasm] + Phosphate [cytoplasm] + Ala L asp L [periplasm]

20. ala_L_asp__L transport via diffusion (ala_L_asp__Ltpp)
   Ala L asp L [periplasm] → Ala L asp L [cytoplasm]

21. Dipeptide transport via ABC system ala gln (DIPEPabc2tex)
   ATP [cytoplasm] + H2O [cytoplasm] + Ala Gln [extracellular] → H+ [cytoplasm] + ADP [cytoplasm] + Phosphate [cytoplasm] + Ala Gln [periplasm]

22. ala_L_gln__L transport via diffusion (ala_L_gln__Ltpp)
   Ala Gln [periplasm] → Ala Gln [cytoplasm]

23. Dipeptide transport via ABC system ala glu (DIPEPabc3tex)
   ATP [cytoplasm] + H2O [cytoplasm] + Ala L glu L [extracellular] → H+ [cytoplasm] + ADP [cytoplasm] + Phosphate [cytoplasm] + Ala L glu L [periplasm]

24. ala_L_glu__L transport via diffusion (ala_L_glu__Ltpp)
   Ala L glu L [periplasm] → Ala L glu L [cytoplasm]

25. Dipeptide transport via ABC system ala his (DIPEPabc5tex)
   ATP [cytoplasm] + H2O [cytoplasm] + Ala His [extracellular] → H+ [cytoplasm] + ADP [cytoplasm] + Phosphate [cytoplasm] + Ala His [periplasm]

26. ala_L_his__L transport via diffusion (ala_L_his__Ltpp)
   Ala His [periplasm] → Ala His [cytoplasm]

27. Dipeptide transport via ABC system ala leu (DIPEPabc6tex)
   ATP [cytoplasm] + H2O [cytoplasm] + Ala Leu [extracellular] → H+ [cytoplasm] + ADP [cytoplasm] + Phosphate [cytoplasm] + Ala Leu [periplasm]

28. ala_L_leu__L transport via diffusion (ala_L_leu__Ltpp)
   Ala Leu [periplasm] → Ala Leu [cytoplasm]

29. Dipeptide transport via ABC system ala thr (DIPEPabc7tex)
   ATP [cytoplasm] + H2O [cytoplasm] + Ala L Thr L [extracellular] → H+ [cytoplasm] + ADP [cytoplasm] + Phosphate [cytoplasm] + Ala L Thr L [periplasm]

30. ala_L_Thr__L transport via diffusion (ala_L_Thr__Ltpp)
   Ala L Thr L [periplasm] → Ala L Thr L [cytoplasm]

31. Dipeptide transport via ABC system gly asn (DIPEPabc8tex)
   ATP [cytoplasm] + H2O [cytoplasm] + Gly asn L [extracellular] → H+ [cytoplasm] + ADP [cytoplasm] + Phosphate [cytoplasm] + Gly asn L [periplasm]

32. gly_asn__L transport via diffusion (gly_asn__Ltpp)
   Gly asn L [periplasm] → Gly asn L [cytoplasm]

33. Dipeptide transport via ABC system gly gln (DIPEPabc9tex)
   ATP [cytoplasm] + H2O [cytoplasm] + Gly Gln [extracellular] → H+ [cytoplasm] + ADP [cytoplasm] + Phosphate [cytoplasm] + Gly Gln [periplasm]

34. gly_gln__L transport via diffusion (gly_gln__Ltpp)
   Gly Gln [periplasm] → Gly Gln [cytoplasm]

35. Dipeptide transport via ABC system gly met (DIPEPabc11tex)
   ATP [cytoplasm] + H2O [cytoplasm] + Gly Met [extracellular] → H+ [cytoplasm] + ADP [cytoplasm] + Phosphate [cytoplasm] + Gly Met [periplasm]

36. gly_met__L transport via diffusion (gly_met__Ltpp)
   Gly Met [periplasm] → Gly Met [cytoplasm]

37. Dipeptide transport via ABC system met ala (DIPEPabc12tex)
   ATP [cytoplasm] + H2O [cytoplasm] + Met L ala L [extracellular] → H+ [cytoplasm] + ADP [cytoplasm] + Phosphate [cytoplasm] + Met L ala L [periplasm]

38. met_L_ala__L transport via diffusion (met_L_ala__Ltpp)
   Met L ala L [periplasm] → Met L ala L [cytoplasm]

39. Cytochrome bc1 complex III (bc1com)
   2 H+ [cytoplasm] + Ubiquinol-8 [cytoplasm] + 2 oxidized cytochrome c [periplasm] → 4 H+ [periplasm] + Ubiquinone-8 [cytoplasm] + 2 reduced cytochrome c [periplasm]

40. Cytochrome c oxidase terminal oxidase (CytCOX)
   4 H+ [cytoplasm] + 0.5 O2 [cytoplasm] + 2 reduced cytochrome c [periplasm] → 2 H+ [periplasm] + H2O [cytoplasm] + 2 oxidized cytochrome c [periplasm]